One subsystem of SRR9205930.asm1 (Gibbons-Lab/2021_microbiome_course_data), a genome-scale metabolic model of an organism or community that the file does not name: 16 reactions and 19 genes.
The model file names no subsystems; reactions are grouped by the subsystem or pathway that their identifiers have in BiGG, VMH, KEGG or MetaCyc, so a group may be only a fragment of its pathway.

reaction | equation | compartment | EC | gene rule | PMID
GTP cyclohydrolase II | GTP + 3 H2O -> 2 5 Diamino 6 hydroxy 4 5 phosphoribosylamino pyrimidine + Formate + 2 H+ + Diphosphate | cytosol | - | k141_60_144 | -
ATP:GTP 3'-diphosphotransferase | ATP + GTP -> AMP + Guanosine 3'-diphosphate 5'-triphosphate + H+ | cytosol | 2.7.6.5 | k141_60_195 | -
Nicotinamide ribonucleotide phosphohydrolase | H2O + NMN -> Phosphate + N Ribosylnicotinamide | cytosol | - | k141_52_264 | -
Purine-nucleoside phosphorylase | Phosphate + N Ribosylnicotinamide <-> Nicotinamide + Alpha-D-Ribose 1-phosphate + H+ | cytosol | - | k141_60_23 | -
Nucleotide phosphatase | Nicotinate D-ribonucleoside + Phosphate <-> Nicotinate + Alpha-D-Ribose 1-phosphate + H+ | cytosol | - | k141_60_23 | -
Pantothenate synthase | Beta-Alanine + ATP + (R)-Pantoate -> AMP + (R)-Pantothenate + Diphosphate + H+ | cytosol | - | k141_62_131 | -
Phosphopantothenate-cysteine ligase | D-4'-Phosphopantothenate + CTP + L-Cysteine -> N-((R)-4-Phosphopantothenoyl)-L-cysteine + CMP + Diphosphate + H+ | cytosol | - | k141_52_313 | -
Riboflavin synthase | 4-(1-D-Ribitylamino)-5-aminouracil + 3,4-dihydroxy-2-butanone 4-phosphate -> 6,7-Dimethyl-8-(1-D-ribityl)lumazine + 2 H2O + Phosphate | cytosol | - | k141_52_227 | -
Staphyloferrin A Mediated Iron Acquisition | Fe2+ + Staphyloferrin A <-> Iron bound extracellular staphyloferrin A | extracellular space | - | k141_52_274 | -
Staphyloferrin B Mediated Iron Acquisition | Fe2+ + Staphyloferrin B <-> Iron bound extracellular staphyloferrin B | extracellular space | - | k141_52_274 | -
Superoxide dismutase | 2 Superoxide anion + 2 H+ -> Hydrogen peroxide + O2 | cytosol | - | k141_52_356 | -
Hydrogen peroxide reductase (thioredoxin) | Hydrogen peroxide + Reduced thioredoxin -> 2 H2O + Oxidized thioredoxin | cytosol | 1.11.1.15, 1.11.1.16 | k141_52_41 or k141_60_152 or k141_60_36 or (k141_38_197 and k141_52_41) or (k141_52_41 and k141_60_36) or (k141_60_152 and k141_60_36) or (k141_60_192 and k141_60_36) or (k141_52_40 and k141_52_41 and k141_60_36) | -
Thiamine diphosphokinase | ATP + Thiamin -> AMP + Thiamine diphosphate + H+ | cytosol | - | - | -
Glycine-cleavage complex | GcvH N6-(lipoyl)lysine + Glycine + H+ -> CO2 + S-Aminomethyldihydrolipoylprotein (gcvH) | cytosol | - | k141_52_262 and k141_52_323 | -
Glycine cleavage complex | S-Aminomethyldihydrolipoylprotein (gcvH) + 5,6,7,8-Tetrahydrofolate -> Dihydrolipolprotein (gcvH) + 5,10-Methylenetetrahydrofolate + Ammonium | cytosol | - | k141_21_208 and k141_52_323 | -
Glycine-cleavage complex | Dihydrolipolprotein (gcvH) + NAD+ <-> GcvH N6-(lipoyl)lysine + H+ + NADH | cytosol | - | k141_52_323 and k141_60_171 | -

Genes: k141_52_262, k141_52_323, k141_21_208, k141_60_171, k141_60_144, k141_60_195, k141_52_264, k141_60_23, k141_62_131, k141_52_313, k141_52_227, k141_52_274, k141_52_356, k141_52_41, k141_60_152, k141_60_36, k141_38_197, k141_60_192, k141_52_40

Subsystem: Cofactor and Prosthetic Group Metabolism